AGORA2 Enterococcus faecalis 7430275 3: Ubiquinone and other terpenoid-quinone biosynthesis
Organism: Enterococcus faecalis 7430275 3
24 reactions and 10 genes.

1. Chorismate pyruvate lyase (CHRPL), EC 4.1.3.40
   chorismate -> 4-hydroxybenzoate + Pyruvate  (cytosol)

2. Hydroxybenzoate octaprenyltransferase (HBZOPT), EC 2.5.1.39
   4-hydroxybenzoate + all-trans-Octaprenyl diphosphate -> 3-Octaprenyl-4-hydroxybenzoate + Diphosphate  (cytosol)

3. Octaprenyl-hydroxybenzoate decarboxylase (OPHBDC), EC 4.1.1.-
   3-Octaprenyl-4-hydroxybenzoate + H+ -> 2-Octaprenylphenol + CO2  (cytosol)

4. 2-Octaprenylphenol hydroxylase (anaerobic) (OPHHX3)
   2-Octaprenylphenol + 2 ATP + 3 H2O + NAD+ -> 2-Octaprenyl-6-hydroxyphenol + 2 ADP + 3 H+ + NADH + 2 phosphate  (cytosol)

5. 2-octaprenyl-6-hydroxyphenol methylase (OHPHM), EC 2.1.1.222, 2.1.1.64
   2-Octaprenyl-6-hydroxyphenol + S-Adenosyl-L-methionine -> 2-Octaprenyl-6-methoxyphenol + S-Adenosyl-L-homocysteine + H+  (cytosol)

6. 2-octaprenyl-6-methoxyphenol hydroxylase (anaerobic) (OMPHHX3), EC 1.14.13.-
   2-Octaprenyl-6-methoxyphenol + 2 ATP + 3 H2O + NAD+ -> 2-Octaprenyl-6-methoxy-1,4-benzoquinol + 2 ADP + 3 H+ + NADH + 2 phosphate  (cytosol)

7. 2-Octaprenyl-6-methoxy-benzoquinol methylase (OMBZLM), EC 2.1.1.201
   2-Octaprenyl-6-methoxy-1,4-benzoquinol + S-Adenosyl-L-methionine -> 2-Octaprenyl-3-methyl-6-methoxy- 1,4-benzoquinol + S-Adenosyl-L-homocysteine + H+  (cytosol)

8. 2-Octaprenyl-3-methyl-6-methoxy-1,4-benzoquinol hydroxylase (anaerobic) (OMMBLHX3), EC 1.14.13.-
   2-Octaprenyl-3-methyl-6-methoxy- 1,4-benzoquinol + 2 ATP + 3 H2O + NAD+ -> 2-Octaprenyl-3-methyl-5-hydroxy-6-methoxy-1,4-benzoquinol + 2 ADP + 3 H+ + NADH + 2 phosphate  (cytosol)

9. 3-Dimethylubiquinonol 3-methyltransferase (DMQMT), EC 2.1.1.64
   2-Octaprenyl-3-methyl-5-hydroxy-6-methoxy-1,4-benzoquinol + S-Adenosyl-L-methionine -> S-Adenosyl-L-homocysteine + H+ + Ubiquinol-8  (cytosol)

10. S-adenosylmethione,2-demthylmenaquinone methyltransferase (menaquinone 7) (AMMQT72)
   S-Adenosyl-L-homocysteine + Menaquinol 7 + NADP+ -> 2-Demethylmenaquinone 7 + S-Adenosyl-L-methionine + NADPH  (cytosol)

11. 1,4-dihydroxy-2-naphthoate polyprenyltransferase (DHNAOT7), EC 2.5.1.74
   2-Demethylmenaquinone 7 + CO2 + NADH + Diphosphate -> 1,4-Dihydroxy-2-naphthoate + all-trans-Heptaprenyl diphosphate + NAD+  (cytosol)

12. 1,4-dihydroxy-2-naphthoate octaprenyltransferase (DHNAOT)
   1,4-Dihydroxy-2-naphthoate + all-trans-Octaprenyl diphosphate -> 2-Demethylmenaquinone 8 + CO2 + H+ + Diphosphate  (cytosol)
   Genes: 1151205.3.606.peg or 1151205.3.2191.peg

13. S-adenosylmethione:2-demthylmenaquinone methyltransferase (menaquinone 8) (AMMQT8r)
   2-Demethylmenaquinone 8 + S-Adenosyl-L-methionine <-> S-Adenosyl-L-homocysteine + H+ + Menaquinone 8  (cytosol)

14. 1,4-dihydroxy-2-naphthoate octaprenyltransferase (DHNAOT4), EC 2.5.1.74
   1,4-Dihydroxy-2-naphthoate + H+ + all-trans-Octaprenyl diphosphate -> 2-Demethylmenaquinol 8 + CO2 + Diphosphate  (cytosol)

15. S-adenosylmethione:2-demthylmenaquinole methyltransferase (menaquinone 8) (AMMQLT8), EC 2.1.1.163
   2-Demethylmenaquinol 8 + S-Adenosyl-L-methionine -> S-Adenosyl-L-homocysteine + H+ + Menaquinol 8  (cytosol)

16. 2 succinyl 6 hydroxy 2 4 cyclohexadiene 1 carboxylate synthase (2S6HCC), EC 4.2.99.20, 2.2.1.9
   2-Oxoglutarate + H+ + Isochorismate <-> 2-Succinyl-6-hydroxy-2,4-cyclohexadiene-1-carboxylate + CO2 + Pyruvate  (cytosol)

17. O-succinylbenzoate-CoA synthase (SUCBZS), EC 4.2.1.-
   2-Succinyl-6-hydroxy-2,4-cyclohexadiene-1-carboxylate -> H2O + o-Succinylbenzoate  (cytosol)
   Genes: 1151205.3.2041.peg

18. o-succinylbenzoate-CoA ligase (SUCBZL), EC 6.2.1.26
   ATP + CoA + o-Succinylbenzoate -> AMP + Diphosphate + O-Succinylbenzoyl-CoA  (cytosol)
   Genes: 1151205.3.2045.peg

19. 1,4-dihydroxy-2-naphthoyl-CoA synthase (DHNAS)
   H+ + O-Succinylbenzoyl-CoA -> 1,4-Dihydroxy-2-naphthoyl-CoA + H2O  (cytosol)
   Genes: QA5_RS13830

20. 1,4-dihydroxy-2-naphthoyl-CoA hydrolase (NCOAH)
   1,4-Dihydroxy-2-naphthoyl-CoA + H2O -> CoA + 1,4-Dihydroxy-2-naphthoate + H+  (cytosol)
   Genes: 1151205.3.2047.peg

21. naphthoate synthase (NPHS), EC 4.1.3.36
   O-Succinylbenzoyl-CoA -> CoA + 1,4-Dihydroxy-2-naphthoate  (cytosol)
   Genes: 1151205.3.2046.peg

22. isochorismate synthase (ICHORS), EC 5.4.99.6
   chorismate <-> Isochorismate  (cytosol)
   Genes: 1151205.3.2044.peg

23. 2-succinyl-5-enolpyruvyl-6-hydroxy-3-cyclohexene-1-carboxylic-acid synthase (SEPHCHS), EC 2.2.1.9
   2-Oxoglutarate + H+ + Isochorismate -> 2-Succinyl-5-enolpyruvyl-6-hydroxy-3-cyclohexene-1-carboxylate + CO2  (cytosol)
   Genes: 1151205.3.2043.peg

24. 2-succinyl-6-hydroxy-2,4-cyclohexadiene-1-carboxylate synthase (SHCHCS3), EC 4.2.99.20
   2-Succinyl-5-enolpyruvyl-6-hydroxy-3-cyclohexene-1-carboxylate -> 2-Succinyl-6-hydroxy-2,4-cyclohexadiene-1-carboxylate + Pyruvate  (cytosol)
   Genes: 1151205.3.2042.peg